2702.459 (emmamglass/bacterialvaginosis_interactions): Citrate cycle (TCA cycle)
Organism: Gardnerella vaginalis
3 reactions and 4 genes.
The model file names no subsystems; reactions are grouped by the subsystem or pathway that their identifiers have in BiGG, VMH, KEGG or MetaCyc, so a group may be only a fragment of its pathway.
The model names genes by KEGG entries, such as gva:HMPREF0424_0867. These are probably homologs, not this organism's own genes.

1. Complex_II (rxn30643_c), EC 1.3.5.1
   Succinate + Q <-> Fumarate + QH2  (cytosol)
   Genes: gva:HMPREF0424_0867 or gvg:HMPREF0421_20564

2. Fumarate Hydratase (rxn33856_c), EC 4.2.1.2
   L-Malate <-> H2O + Fumarate  (cytosol)
   Genes: ccv:CCV52592_0433

3. Malate Dehydrogenase (Nad) (rxn34245_c), EC 1.1.1.299, 1.1.1.37
   L-Malate + NAD <-> Oxaloacetate + NADH + H+  (cytosol)
   Genes: gva:HMPREF0424_0584